Pathway: Aminoacyl-tRNA biosynthesis - Lacticaseibacillus paracasei subsp. paracasei
KEGG pathway lpap00970
Organism: Lacticaseibacillus paracasei subsp. paracasei (Prokaryotes > Bacteria > Bacilli > Lacticaseibacillus)
Derived from the reference map by orthology, which does not show that the pathway is active here.
Class: Genetic Information Processing > Translation

[Reactions]
- L-Tyrosine => L-Tyrosyl-tRNA(Tyr). ATP + L-Tyrosine + tRNA(Tyr) <=> AMP + Diphosphate + L-Tyrosyl-tRNA(Tyr) (R02918, EC 6.1.1.1). Catalysed by tyrosyl-tRNA synthetase: LBPC_1970.
- L-Alanine => L-Alanyl-tRNA. ATP + L-Alanine + tRNA(Ala) <=> AMP + Diphosphate + L-Alanyl-tRNA (R03038, EC 6.1.1.7). Catalysed by alanyl-tRNA synthetase: LBPC_0709.
- L-Arginine => L-Arginyl-tRNA(Arg). ATP + L-Arginine + tRNA(Arg) <=> AMP + Diphosphate + L-Arginyl-tRNA(Arg) (R03646, EC 6.1.1.19). Catalysed by arginyl-tRNA synthetase: LBPC_1649.
- L-Asparagine => L-Asparaginyl-tRNA(Asn). ATP + L-Asparagine + tRNA(Asn) <=> AMP + Diphosphate + L-Asparaginyl-tRNA(Asn) (R03648, EC 6.1.1.22). Catalysed by asparaginyl-tRNA synthetase: LBPC_1407.
- L-Asparaginyl-tRNA(Asn) => L-Aspartyl-tRNA(Asn). L-Asparaginyl-tRNA(Asn) + L-Glutamate + Orthophosphate + ADP <=> L-Aspartyl-tRNA(Asn) + L-Glutamine + ATP + H2O (R04212, EC 6.3.5.6). Catalysed by aspartyl-tRNA(Asn)/glutamyl-tRNA(Gln) amidotransferase subunit A: LBPC_0994; aspartyl-tRNA(Asn)/glutamyl-tRNA(Gln) amidotransferase subunit B: LBPC_0995; aspartyl-tRNA(Asn)/glutamyl-tRNA(Gln) amidotransferase subunit C: LBPC_0993.
- L-Cysteine => L-Cysteinyl-tRNA(Cys). ATP + L-Cysteine + tRNA(Cys) <=> AMP + Diphosphate + L-Cysteinyl-tRNA(Cys) (R03650, EC 6.1.1.16). Catalysed by cysteinyl-tRNA synthetase: LBPC_2239.
- L-Glutamate => L-Glutamyl-tRNA(Gln). ATP + L-Glutamate + tRNA(Gln) <=> AMP + Diphosphate + L-Glutamyl-tRNA(Gln) (R03651, EC 6.1.1.24). Catalysed by nondiscriminating glutamyl-tRNA synthetase: LBPC_2243.
- Glutaminyl-tRNA => L-Glutamyl-tRNA(Gln). Glutaminyl-tRNA + L-Glutamate + Orthophosphate + ADP <=> L-Glutamyl-tRNA(Gln) + L-Glutamine + ATP + H2O (R03905, EC 6.3.5.7). Catalysed by aspartyl-tRNA(Asn)/glutamyl-tRNA(Gln) amidotransferase subunit A: LBPC_0994; aspartyl-tRNA(Asn)/glutamyl-tRNA(Gln) amidotransferase subunit B: LBPC_0995; aspartyl-tRNA(Asn)/glutamyl-tRNA(Gln) amidotransferase subunit C: LBPC_0993.
- Glycine => Glycyl-tRNA(Gly). ATP + Glycine + tRNA(Gly) <=> AMP + Diphosphate + Glycyl-tRNA(Gly) (R03654, EC 6.1.1.14). Catalysed by glycyl-tRNA synthetase alpha chain: LBPC_1427; glycyl-tRNA synthetase beta chain: LBPC_1426.
- L-Histidine => L-Histidyl-tRNA(His). ATP + L-Histidine + tRNA(His) <=> AMP + Diphosphate + L-Histidyl-tRNA(His) (R03655, EC 6.1.1.21). Catalysed by histidyl-tRNA synthetase: LBPC_1451.
- L-Isoleucine => L-Isoleucyl-tRNA(Ile). ATP + L-Isoleucine + tRNA(Ile) <=> AMP + Diphosphate + L-Isoleucyl-tRNA(Ile) (R03656, EC 6.1.1.5). Catalysed by isoleucyl-tRNA synthetase: LBPC_1212.
- L-Leucine => L-Leucyl-tRNA. ATP + L-Leucine + tRNA(Leu) <=> AMP + Diphosphate + L-Leucyl-tRNA (R03657, EC 6.1.1.4). Catalysed by leucyl-tRNA synthetase: LBPC_0825.
- L-Lysine => L-Lysyl-tRNA. ATP + L-Lysine + tRNA(Lys) <=> AMP + Diphosphate + L-Lysyl-tRNA (R03658, EC 6.1.1.6). Catalysed by lysyl-tRNA synthetase, class II: LBPC_2483.
- L-Methionine => L-Methionyl-tRNA. ATP + L-Methionine + tRNA(Met) <=> AMP + Diphosphate + L-Methionyl-tRNA (R03659, EC 6.1.1.10). Catalysed by methionyl-tRNA synthetase: LBPC_2552.
- L-Methionyl-tRNA + 10-Formyltetrahydrofolate <=> Tetrahydrofolate + N-Formylmethionyl-tRNA (R03940, EC 2.1.2.9). Catalysed by methionyl-tRNA formyltransferase: LBPC_1549.
- L-Phenylalanine => L-Phenylalanyl-tRNA(Phe). ATP + L-Phenylalanine + tRNA(Phe) <=> AMP + Diphosphate + L-Phenylalanyl-tRNA(Phe) (R03660, EC 6.1.1.20). Catalysed by phenylalanyl-tRNA synthetase alpha chain: LBPC_1594; phenylalanyl-tRNA synthetase beta chain: LBPC_1593.
- L-Proline => L-Prolyl-tRNA(Pro). ATP + L-Proline + tRNA(Pro) <=> AMP + Diphosphate + L-Prolyl-tRNA(Pro) (R03661, EC 6.1.1.15). Catalysed by prolyl-tRNA synthetase: LBPC_1501.
- L-Serine => L-Seryl-tRNA(Ser). ATP + L-Serine + tRNA(Ser) <=> AMP + Diphosphate + L-Seryl-tRNA(Ser) (R03662, EC 6.1.1.11). Catalysed by seryl-tRNA synthetase: LBPC_1793.
- L-Threonine => L-Threonyl-tRNA(Thr). ATP + L-Threonine + tRNA(Thr) <=> AMP + Diphosphate + L-Threonyl-tRNA(Thr) (R03663, EC 6.1.1.3). Catalysed by threonyl-tRNA synthetase: LBPC_1624.
- L-Tryptophan => L-Tryptophanyl-tRNA(Trp). ATP + L-Tryptophan + tRNA(Trp) <=> AMP + Diphosphate + L-Tryptophanyl-tRNA(Trp) (R03664, EC 6.1.1.2). Catalysed by tryptophanyl-tRNA synthetase: LBPC_2573.
- L-Valine => L-Valyl-tRNA(Val). ATP + L-Valine + tRNA(Val) <=> AMP + Diphosphate + L-Valyl-tRNA(Val) (R03665, EC 6.1.1.9). Catalysed by valyl-tRNA synthetase: LBPC_1183.
- L-Aspartate => L-Aspartyl-tRNA(Asp). tRNA(Asp) + L-Aspartate + ATP <=> L-Aspartyl-tRNA(Asp) + Diphosphate + AMP (R05577, EC 6.1.1.12). Catalysed by aspartyl-tRNA synthetase: LBPC_1450.
- L-Glutamate => L-Glutamyl-tRNA(Glu). tRNA(Glu) + L-Glutamate + ATP <=> L-Glutamyl-tRNA(Glu) + Diphosphate + AMP (R05578, EC 6.1.1.24). Catalysed by nondiscriminating glutamyl-tRNA synthetase: LBPC_2243.
- L-Serine => L-Seryl-tRNA(Sec). ATP + L-Serine + tRNA(Sec) <=> AMP + Diphosphate + L-Seryl-tRNA(Sec) (R08218, EC 6.1.1.11). Catalysed by seryl-tRNA synthetase: LBPC_1793.

[Other genes on the map]
- LBPC_tRNA03: tRNA-Ala [K14218]
- LBPC_tRNA30: tRNA-Ala [K14218]
- LBPC_tRNA47: tRNA-Ala [K14218]
- LBPC_tRNA58: tRNA-Ala [K14218]
- LBPC_tRNA02: tRNA-Ala [K14218]
- LBPC_tRNA52: tRNA-Arg [K14219]
- LBPC_tRNA08: tRNA-Arg [K14219]
- LBPC_tRNA35: tRNA-Arg [K14219]
- LBPC_tRNA36: tRNA-Arg [K14219]
- LBPC_tRNA01: tRNA-Arg [K14219]
- LBPC_tRNA40: tRNA-Arg [K14219]
- LBPC_tRNA31: tRNA-Asn [K14220]
- LBPC_tRNA46: tRNA-Asn [K14220]
- LBPC_tRNA49: tRNA-Asn [K14220]
- LBPC_tRNA13: tRNA-Asp [K14221]
- LBPC_tRNA21: tRNA-Asp [K14221]
- LBPC_tRNA27: tRNA-Cys [K14222]
- LBPC_tRNA26: tRNA-Gln [K14223]
- LBPC_tRNA38: tRNA-Gln [K14223]
- LBPC_tRNA18: tRNA-Glu [K14224]
- LBPC_tRNA45: tRNA-Glu [K14224]
- LBPC_tRNA37: tRNA-Glu [K14224]
- LBPC_tRNA07: tRNA-Gly [K14225]
- LBPC_tRNA15: tRNA-Gly [K14225]
- LBPC_tRNA41: tRNA-Gly [K14225]
- LBPC_tRNA51: tRNA-Gly [K14225]
- LBPC_tRNA54: tRNA-Gly [K14225]
- LBPC_tRNA25: tRNA-His [K14226]
- LBPC_tRNA16: tRNA-Ile [K14227]
- LBPC_tRNA29: tRNA-Ile [K14227]
- LBPC_tRNA48: tRNA-Ile [K14227]
- LBPC_tRNA59: tRNA-Ile [K14227]
- LBPC_tRNA53: tRNA-Leu [K14228]
- LBPC_tRNA55: tRNA-Leu [K14228]
- LBPC_tRNA28: tRNA-Leu [K14228]
- LBPC_tRNA34: tRNA-Leu [K14228]
- LBPC_tRNA42: tRNA-Leu [K14228]
- LBPC_tRNA61: tRNA-Lys [K14229]
- LBPC_tRNA05: tRNA-Lys [K14229]
- LBPC_tRNA56: tRNA-Lys [K14229]
- LBPC_tRNA10: tRNA-Met [K14230]
- LBPC_tRNA12: tRNA-Met [K14230]
- LBPC_tRNA11: tRNA-Met [K14230]
- LBPC_tRNA20: tRNA-Met [K14230]
- LBPC_tRNA14: tRNA-Phe [K14231]
- LBPC_tRNA22: tRNA-Phe [K14231]
- LBPC_tRNA09: tRNA-Pro [K14232]
- LBPC_tRNA50: tRNA-Pro [K14232]
- LBPC_tRNA32: tRNA-Ser [K14233]
- LBPC_tRNA19: tRNA-Ser [K14233]
- LBPC_tRNA17: tRNA-Ser [K14233]
- LBPC_tRNA39: tRNA-Ser [K14233]
- LBPC_tRNA44: tRNA-Thr [K14234]
- LBPC_tRNA06: tRNA-Thr [K14234]
- LBPC_tRNA60: tRNA-Thr [K14234]
- LBPC_tRNA24: tRNA-Trp [K14235]
- LBPC_tRNA23: tRNA-Tyr [K14236]
- LBPC_tRNA43: tRNA-Tyr [K14236]
- LBPC_tRNA04: tRNA-Val [K14237]
- LBPC_tRNA33: tRNA-Val [K14237]
- LBPC_tRNA57: tRNA-Val [K14237]
